# Glycerolipid metabolism - Tateyamaria sp. SN6-1
KEGG pathway taty00561
Organism: Tateyamaria sp. SN6-1 (Prokaryotes > Bacteria > Alphaproteobacteria > Tateyamaria)
Projected from a reference pathway through KEGG orthologs, so not all of it need apply to this organism.
Only part of this genome's gene assignments is listed here.
Class: Metabolism > Lipid metabolism

## Reactions
- Glycerol => sn-Glycerol 3-phosphate. ATP + Glycerol <=> ADP + sn-Glycerol 3-phosphate (R00847, EC 2.7.1.30). Catalysed by glycerol kinase: glpK (ACERHN_10650).
- D-Glyceraldehyde <=> D-Glycerate. D-Glyceraldehyde + NAD+ + H2O <=> D-Glycerate + NADH + H+ (R01752, EC 1.2.1.3). Catalysed by aldehyde dehydrogenase (NAD+): ACERHN_12085.
- Acyl-[acyl-carrier protein] => Acyl phosphate. Acyl-[acyl-carrier protein] + Orthophosphate <=> Acyl phosphate + Acyl-carrier protein (R12240, EC 2.3.1.274). Catalysed by phosphate acyltransferase: plsX (ACERHN_19875).
